L-arginine biosynthesis III (via N-acetyl-L-citrulline) in an organism or community that the file does not name
Subsystem of TRUNC_100 (petemeng/metagenomics-best-practices), a genome-scale metabolic model of an organism or community that the file does not name. It holds 8 reactions and 10 genes.

1. hydrogen-carbonate:L-glutamine amido-ligase (ADP-forming, carbamate-phosphorylating), EC 6.3.5.5
   H2O + 2 ATP + L-Glutamine + H2CO3 → 2 H+ + 2 ADP + Phosphate + Carbamoylphosphate + L-Glutamate  (cytosol)
   Genes: TRUNC_100__k141_45374_31 and TRUNC_100__k141_45374_32

2. Acetyl-CoA:L-glutamate N-acetyltransferase, EC 2.3.1.1
   Acetyl-CoA + L-Glutamate → H+ + CoA + N-Acetyl-L-glutamate  (cytosol)
   Genes: TRUNC_100__k141_32645_28 or TRUNC_100__k141_42102_15 or TRUNC_100__k141_49171_13

3. ATP:N-acetyl-L-glutamate 5-phosphotransferase, EC 2.7.2.8
   ATP + N-Acetyl-L-glutamate ⇌ ADP + n-acetylglutamyl-phosphate  (cytosol)
   Genes: TRUNC_100__k141_29181_43

4. N-acetyl-L-glutamate-5-semialdehyde:NADP+ 5-oxidoreductase (phosphrylating), EC 1.2.1.38
   Phosphate + NADP + 2-Acetamido-5-oxopentanoate ⇌ H+ + NADPH + n-acetylglutamyl-phosphate  (cytosol)
   Genes: TRUNC_100__k141_50134_40

5. N2-Acetyl-L-ornithine:2-oxoglutarate aminotransferase, EC 2.6.1.11
   2-Oxoglutarate + N-Acetylornithine ⇌ L-Glutamate + 2-Acetamido-5-oxopentanoate  (cytosol)
   Genes: TRUNC_100__k141_26498_12 or TRUNC_100__k141_50134_84

6. L-Citrulline:L-aspartate ligase (AMP-forming), EC 6.3.4.5
   ATP + L-Aspartate + Citrulline → 2 H+ + AMP + PPi + L-Argininosuccinate  (cytosol)
   Genes: TRUNC_100__k141_50134_86

7. 2-(Nomega-L-arginino)succinate arginine-lyase (fumarate-forming), EC 4.3.2.1
   L-Argininosuccinate ⇌ Fumarate + L-Arginine  (cytosol)
   Genes: TRUNC_100__k141_32645_28

8. rxn07456, EC 6.3.5.5
   NH3 + 2 ATP + H2CO3 → 2 H+ + 2 ADP + Phosphate + Carbamoylphosphate  (cytosol)
   Genes: TRUNC_100__k141_45374_31 and TRUNC_100__k141_45374_32